One subsystem of output (mishakula-group/BioEMMA_article), a genome-scale metabolic model of an organism or community that the file does not name: 5 reactions and 4 genes.

1. Cytosine aminohydrolase, EC 3.5.4.1
   H2O + H+ + Cytosine => NH3 + Uracil  (cytosol)
   Genes: GJPNBCKF_03356
   KEGG R00974; MetaNetX MNXR96927

2. Uridine ribohydrolase, EC 3.2.2.3
   H2O + Uridine <=> Uracil + D-Ribose  (cytosol)
   Genes: GJPNBCKF_01528 or GJPNBCKF_02641 or GJPNBCKF_03199
   KEGG R01080; MetaNetX MNXR105161

3. Uridine ribohydrolase, EC 3.2.2.3
   H2O + Uridine <=> Uracil + beta-D-Ribofuranose  (cytosol)
   Genes: GJPNBCKF_01528 or GJPNBCKF_02641 or GJPNBCKF_03199

4. 5-Methylcytosine aminohydrolase, EC 3.5.4.1
   H2O + H+ + 5-Methylcytosine => NH3 + Thymine  (cytosol)
   Genes: GJPNBCKF_03356
   KEGG R01411; MetaNetX MNXR101425

5. Creatinine iminohydrolase, EC 3.5.4.21
   H2O + H+ + Creatinine => NH3 + N-Methylhydantoin  (cytosol)
   Genes: GJPNBCKF_03356
   KEGG R02922; MetaNetX MNXR107828

Genes: GJPNBCKF_03356, GJPNBCKF_01528, GJPNBCKF_02641, GJPNBCKF_03199

Subsystem: pyrimidine ribonucleosides salvage III